One subsystem of Path2Models BMID000000141542, a genome-scale metabolic model of Brucella suis (strain ATCC 23445 / NCTC 10510): 25 reactions and 38 genes.
The model assigns no subsystems; reactions are grouped by the KEGG pathway of their KEGG reaction, so a group may be only a fragment of its pathway. Arrows are two-way because the pipeline did not curate directions.

- D-fructofuranose 1,6-bisphosphate(4-) <=> D-glyceraldehyde 3-phosphate + glycerone phosphate in the intracellular. D-fructose-1,6-bisphosphate D-glyceraldehyde-3-phosphate-lyase (glycerone-phosphate-forming) (EC 4.1.2.13), encoded by BSUIS_B0864 or MetaCyc_GJIC_2160_MONOMER or MetaCyc_GJIC_2867_MONOMER.
- pyruvate + D-glyceraldehyde 3-phosphate <=> 2-dehydro-3-deoxy-6-phosphonato-D-gluconate(3-) in the intracellular. 2-dehydro-3-deoxy-D-gluconate-6-phosphate D-glyceraldehyde-3-phosphate-lyase (EC 4.1.2.-, 4.1.2.14), encoded by BSUIS_B0089.
- H(+) + 2-dehydro-3-deoxy-6-phosphonato-D-gluconate(3-) + ADP <=> ATP + 2-dehydro-3-deoxy-D-gluconate in the intracellular. ATP:2-dehydro-3-deoxy-D-gluconate 6-phosphotransferase (EC 2.7.1.45), encoded by BSUIS_A0896 or MetaCyc_GJIC_888_MONOMER.
- sedoheptulose 7-phosphate(2-) + D-glyceraldehyde 3-phosphate <=> D-xylulose 5-phosphate(2-) + D-ribose 5-phosphate in the intracellular. Sedoheptulose-7-phosphate:D-glyceraldehyde-3-phosphate glycolaldehyde transferase (EC 2.2.1.1), encoded by BSUIS_B1202 or MetaCyc_GJIC_3206_MONOMER.
- H(+) + AMP + 5-phosphoribosyl diphosphate <=> ATP + D-ribose 5-phosphate in the intracellular. ATP:D-ribose-5-phosphate diphosphotransferase (EC 2.7.6.1), encoded by BSUIS_A1592 or MetaCyc_GJIC_1581_MONOMER.
- H(+) + ADP + D-ribose 5-phosphate <=> ATP + beta-D-ribose in the intracellular. ATP:D-ribose 5-phosphotransferase (EC 2.7.1.15), encoded by BSUIS_B0007.
- D-ribulose 5-phosphate(2-) <=> D-ribose 5-phosphate in the intracellular. D-ribose-5-phosphate aldose-ketose-isomerase (EC 5.3.1.20, 5.3.1.6), encoded by BSUIS_A1053 or BSUIS_B0863 or MetaCyc_GJIC_2866_MONOMER or MetaCyc_GJIC_1044_MONOMER.
- alpha-D-ribose 1-phosphate(2-) <=> D-ribose 5-phosphate in the intracellular. D-Ribose 1,5-phosphomutase (EC 5.4.2.2, 5.4.2.7), encoded by BSUIS_A0061.
- D-xylulose 5-phosphate(2-) <=> D-ribulose 5-phosphate(2-) in the intracellular. D-Ribulose-5-phosphate 3-epimerase (EC 5.1.3.1), encoded by BSUIS_A0888 or MetaCyc_GJIC_880_MONOMER.
- CO(2) + D-ribulose 5-phosphate(2-) + NADPH <=> 6-phosphonatooxy-D-gluconate + NADP(+) in the intracellular. 6-phospho-D-gluconate:NADP+ 2-oxidoreductase (decarboxylating) (EC 1.1.1.-, 1.1.1.44), encoded by BSUIS_B0116 or MetaCyc_GJIC_2128_MONOMER or MetaCyc_GJIC_981_MONOMER.
- H2O + 6-O-phosphono-D-glucono-1,5-lactone <=> H(+) + 6-phosphonatooxy-D-gluconate in the intracellular. 6-Phospho-D-glucono-1,5-lactone lactonohydrolase (EC 3.1.1.31), encoded by BSUIS_B0771 or MetaCyc_GJIC_2774_MONOMER.
- H(+) + 6-O-phosphono-D-glucono-1,5-lactone + NADPH <=> NADP(+) + beta-D-glucose 6-phosphate(2-) in the intracellular. D-glucose-6-phosphate:NADP+ 1-oxidoreductase (EC 1.1.1.49), encoded by BSUIS_B0770 or MetaCyc_GJIC_2773_MONOMER.
- alpha-D-glucose 6-phosphate(2-) <=> beta-D-glucose 6-phosphate(2-) in the intracellular. alpha-D-Glucose 6-phosphate ketol-isomerase (EC 5.1.3.15, 5.3.1.9), encoded by BSUIS_A0310.
- H(+) + D-glucono-1,5-lactone + NADPH <=> beta-D-glucose + NADP(+) in the intracellular. beta-D-Glucose:NADP+ 1-oxoreductase (EC 1.1.1.119, 1.1.1.47), encoded by MetaCyc_GJIC_1871_MONOMER.
- D-xylulose 5-phosphate(2-) + D-erythrose 4-phosphate(2-) <=> D-glyceraldehyde 3-phosphate + beta-D-fructofuranose 6-phosphate(2-) in the intracellular. D-Fructose 6-phosphate:D-glyceraldehyde-3-phosphate glycolaldehyde transferase (EC 2.2.1.1), encoded by BSUIS_B1202 or MetaCyc_GJIC_3206_MONOMER.
- D-erythrose 4-phosphate(2-) + beta-D-fructofuranose 6-phosphate(2-) <=> sedoheptulose 7-phosphate(2-) + D-glyceraldehyde 3-phosphate in the intracellular. sedoheptulose-7-phosphate:D-glyceraldehyde-3-phosphate glyceronetransferase (EC 2.2.1.2), encoded by BSUIS_B1282 or MetaCyc_GJIC_3285_MONOMER.
- H2O + acetyl phosphate(2-) + D-glyceraldehyde 3-phosphate <=> D-xylulose 5-phosphate(2-) + phosphate in the intracellular. D-Xylulose 5-phosphate D-glyceraldehyde-3-phosphate-lyase (adding phosphate; acetyl-phosphate-forming) (EC 4.1.2.22, 4.1.2.9), encoded by BSUIS_B0390 or MetaCyc_GJIC_2401_MONOMER.
- H2O + D-fructofuranose 1,6-bisphosphate(4-) <=> beta-D-fructofuranose 6-phosphate(2-) + phosphate in the intracellular. D-Fructose-1,6-bisphosphate 1-phosphohydrolase (EC 3.1.3.11), encoded by BSUIS_A1322 or BSUIS_B0865 or MetaCyc_GJIC_2868_MONOMER or MetaCyc_GJIC_1313_MONOMER.
- beta-D-fructofuranose 6-phosphate(2-) <=> alpha-D-glucose 6-phosphate(2-) in the intracellular. alpha-D-Glucose 6-phosphate ketol-isomerase (EC 5.3.1.9), encoded by BSUIS_A0310 or MetaCyc_GJIC_308_MONOMER.
- H(+) + D-fructofuranose 1,6-bisphosphate(4-) + ADP <=> ATP + beta-D-fructofuranose 6-phosphate(2-) in the intracellular. ATP:D-fructose-6-phosphate 1-phosphotransferase (EC 2.7.1.11), encoded by BSUIS_A1322 or BSUIS_B0865.
- H(+) + AMP + D-fructofuranose 1,6-bisphosphate(4-) <=> ADP + beta-D-fructofuranose 6-phosphate(2-) in the intracellular. ADP:D-fructose-6-phosphate 1-phosphotransferase (EC 2.7.1.146), encoded by BSUIS_A1322 or BSUIS_B0865.
- 5-phosphoribosyl diphosphate + ADP <=> ATP + alpha-D-ribose 1,5-bisphosphate in the intracellular. ATP:ribose-1,5-bisphosphate phosphotransferase (EC 2.7.4.23), encoded by BSUIS_A1148.
- H(+) + 2-deoxy-D-ribofuranose 5-phosphate(2-) + ADP <=> ATP + Deoxyribose in the intracellular. R02750 (EC 2.7.1.15), encoded by BSUIS_B0007.
- H2O + D-glucono-1,5-lactone <=> H(+) + D-gluconate in the intracellular. D-Glucono-1,5-lactone lactonohydrolase (EC 3.1.1.17), no gene assigned.
- H(+) + 2-phospho-D-glycerate + ADP <=> D-glycerate + ATP in the intracellular. ATP:(R)-glycerate 2-phosphotransferase (EC 2.7.1.165, 2.7.1.31), encoded by MetaCyc_GJIC_383_MONOMER.

Genes: BSUIS_B0864, MetaCyc_GJIC_2160_MONOMER, MetaCyc_GJIC_2867_MONOMER, BSUIS_A1322, BSUIS_B0865, MetaCyc_GJIC_2868_MONOMER, MetaCyc_GJIC_1313_MONOMER, BSUIS_A0310, MetaCyc_GJIC_308_MONOMER, BSUIS_A1148, BSUIS_B0089, BSUIS_B0007, BSUIS_A1592, MetaCyc_GJIC_1581_MONOMER, BSUIS_B1202, MetaCyc_GJIC_3206_MONOMER, BSUIS_A1053, BSUIS_B0863, MetaCyc_GJIC_2866_MONOMER, MetaCyc_GJIC_1044_MONOMER, BSUIS_A0888, MetaCyc_GJIC_880_MONOMER, BSUIS_B0116, MetaCyc_GJIC_2128_MONOMER, MetaCyc_GJIC_981_MONOMER, BSUIS_B0771, MetaCyc_GJIC_2774_MONOMER, BSUIS_B0770, MetaCyc_GJIC_2773_MONOMER, BSUIS_A0896, MetaCyc_GJIC_888_MONOMER, BSUIS_B1282, MetaCyc_GJIC_3285_MONOMER, BSUIS_A0061, BSUIS_B0390, MetaCyc_GJIC_2401_MONOMER, MetaCyc_GJIC_1871_MONOMER, MetaCyc_GJIC_383_MONOMER

Subsystem: Pentose phosphate pathway